model_saz_final (SophiaSantos/DesignOptimizationMicrobialCommunities): Starch and sucrose metabolism
Organism: an organism or community that the file does not name
8 reactions and 7 genes.

1. UDP-glucose + H2O => UMP + D-Glucose 1-phosphate (R00287__cytop), EC 3.6.1.45, 3.6.1.9, 3.6.1.8
   H2O + UDP-glucose => D-Glucose 1-phosphate + UMP  (cytoplasmic)
   Genes: SULAZ_0125

2. ATP + D-Glucose 1-phosphate <=> Diphosphate + ADP-glucose (R00948__cytop), EC 2.7.7.27
   D-Glucose 1-phosphate + ATP <=> Diphosphate + ADP-glucose  (cytoplasmic)
   Genes: SULAZ_1017

3. 4 ADP-glucose <=> 4 ADP + Amylose (R02421__cytop)
   4 ADP-glucose <=> Amylose + 4 ADP  (cytoplasmic)
   Genes: SULAZ_1598

4. 2 Amylose <=> Starch (R02110__cytop)
   2 Amylose <=> Starch  (cytoplasmic)
   Genes: SULAZ_0066

5. UTP + D-Glucose 1-phosphate => Diphosphate + UDP-glucose (R00289__cytop), EC 2.7.7.9, 2.7.7.64
   D-Glucose 1-phosphate + UTP => Diphosphate + UDP-glucose  (cytoplasmic)
   Genes: galU

6. 4 UDP-glucose => 4 UDP + Cellulose (R02889__cytop), EC 2.4.1.12
   4 UDP-glucose => 4 UDP + Cellulose  (cytoplasmic)
   Genes: celA

7. D-Glucose 1-phosphate <=> D-Glucose 6-phosphate (R08639__cytop), EC 5.4.2.2, 5.4.2.5
   D-Glucose 1-phosphate <=> D-Glucose 6-phosphate  (cytoplasmic)

8. D-Glucose 6-phosphate <=> D-Fructose 6-phosphate (R00771__cytop), EC 5.3.1.9
   D-Glucose 6-phosphate <=> D-Fructose 6-phosphate  (cytoplasmic)
   Genes: pgi